One subsystem of AGORA2 Bacillus amyloliquefaciens Y2, a genome-scale metabolic model of Bacillus amyloliquefaciens Y2, version 2.01: 5 reactions and 10 genes.

1. 3-Hydroxyphenylacetate,NADH:oxygen oxidoreductase (3-hydroxylating), EC 1.14.13.3
   3-Hydroxyphenylacetate + proton + Nicotinamide adenine dinucleotide - reduced + O2 -> (3,4-dihydroxyphenyl)acetate + Water + Nicotinamide adenine dinucleotide  (cytosol)
   Genes: MUS_RS01290
   MetaNetX MNXR15304

2. 4-hydroxyphenylacetate,nadh[c]:oxygen oxidoreductase (3-hydroxylating), EC 1.14.13.3
   4-hydroxyphenylacetate + proton + Nicotinamide adenine dinucleotide - reduced + O2 -> (3,4-dihydroxyphenyl)acetate + Water + Nicotinamide adenine dinucleotide  (cytosol)
   Genes: MUS_RS01290
   MetaNetX MNXR72011

3. prephenate dehydrogenase, EC 1.3.1.12
   Nicotinamide adenine dinucleotide + Prephenate -> 3-(4-hydroxyphenyl)pyruvate + Carbon dioxide + Nicotinamide adenine dinucleotide - reduced  (cytosol)
   Genes: MUS_RS11795
   MetaNetX MNXR4402

4. Tyrosine Transaminase, EC 2.6.1.1, 2.6.1.5, 2.6.1.57, 2.6.1.9
   2-Oxoglutarate + L-tyrosine <-> 3-(4-hydroxyphenyl)pyruvate + L-glutamate  (cytosol)
   Genes: (MUS_RS17395 or MUS_RS02650 or MUS_RS11670 or MUS_RS15960 or MUS_RS01790 or MUS_RS03260) or MUS_RS04835 or (MUS_RS11800 and MUS_RS11800)
   KEGG R00734; MetaNetX MNXR105000

5. PrephenateNADP+ oxidoreductase(decarboxylating), EC 1.3.1.13
   Nicotinamide adenine dinucleotide phosphate + Prephenate -> 3-(4-hydroxyphenyl)pyruvate + Carbon dioxide + Nicotinamide adenine dinucleotide phosphate - reduced  (cytosol)
   Genes: MUS_RS11795
   MetaNetX MNXR4403

Subsystem: Tyrosine metabolism